# Phosphatidylcholine Biosynthesis PC(18:2(9Z,12Z)/22:0) (SMP0080646, PW081662)

Organism: Bos taurus
Category: Metabolite Pathway / Metabolic
Propagated by homology from SMP0014467

## Reactions and transport
1. PS(18:2(9Z,12Z)/22:0) => Carbon dioxide + PE(18:2(9Z,12Z)/22:0); catalyst: Phosphatidylserine decarboxylase proenzyme, mitochondrial (PISD)
2. Transport: PE(18:2(9Z,12Z)/22:0) [Mitochondrial Inner Membrane] => PE(18:2(9Z,12Z)/22:0) [Mitochondrial membrane]
3. Transport: PE(18:2(9Z,12Z)/22:0) [Endoplasmic Reticulum Membrane] => PE(18:2(9Z,12Z)/22:0) [Mitochondrial membrane]
4. PE(18:2(9Z,12Z)/22:0) + S-Adenosylmethionine => S-Adenosylhomocysteine + PE-NMe(18:2(9Z,12Z)/22:0); catalyst: Phosphatidylethanolamine N-methyltransferase (PEMT)
5. PE-NMe(18:2(9Z,12Z)/22:0) + S-Adenosylmethionine => S-Adenosylhomocysteine + PE-NMe2(18:2(9Z,12Z)/22:0); catalyst: Phosphatidylethanolamine N-methyltransferase (PEMT); EC 2.1.1.71
6. PE-NMe2(18:2(9Z,12Z)/22:0) + S-Adenosylmethionine => S-Adenosylhomocysteine + PC(18:2(9Z,12Z)/22:0); catalyst: Phosphatidylethanolamine N-methyltransferase (PEMT); EC 2.1.1.71
7. Transport: PC(18:2(9Z,12Z)/22:0) [Endoplasmic Reticulum Membrane] => PC(18:2(9Z,12Z)/22:0) [Mitochondrial membrane]
8. Ethanolamine + Adenosine triphosphate => Adenosine diphosphate + Hydrogen Ion + O-Phosphoethanolamine; catalyst: Choline kinase alpha (CHKA); EC 2.7.1.82
9. Cytidine triphosphate + O-Phosphoethanolamine => CDP-Ethanolamine + Pyrophosphate; catalyst: Ethanolamine-phosphate cytidylyltransferase (PCYT2); EC 2.7.7.14
10. DG(18:2(9Z,12Z)/22:0/0:0) + CDP-Ethanolamine => Cytidine monophosphate + PE(18:2(9Z,12Z)/22:0); catalyst: Ethanolaminephosphotransferase 1 (SELENOI)
11. Choline + Adenosine triphosphate => Adenosine diphosphate + Phosphorylcholine; catalyst: Choline kinase alpha (CHKA)
12. Cytidine triphosphate + Phosphorylcholine => CDP-Choline + Pyrophosphate; catalyst: Ethanolamine-phosphate cytidylyltransferase (PCYT2); EC 2.7.7.15
13. DG(18:2(9Z,12Z)/22:0/0:0) + CDP-Choline => Cytidine monophosphate + PC(18:2(9Z,12Z)/22:0) + Hydrogen Ion; catalyst: Ethanolaminephosphotransferase 1 (SELENOI)

## Proteins
Phosphatidylethanolamine N-methyltransferase (PEMT, Q7YRH6); Phosphatidylserine decarboxylase proenzyme, mitochondrial (PISD, Q58DH2); Ethanolamine-phosphate cytidylyltransferase (PCYT2, Q5EA75); Choline kinase alpha (CHKA, F1MI39); Ethanolaminephosphotransferase 1 (SELENOI, Q17QM4)

## Metabolites
Adenosine diphosphate; Adenosine triphosphate; CDP-Choline; CDP-Ethanolamine; Carbon dioxide; Choline; Cytidine monophosphate; Cytidine triphosphate; DG(18:2(9Z,12Z)/22:0/0:0); Ethanolamine; Hydrogen Ion; O-Phosphoethanolamine; PC(18:2(9Z,12Z)/22:0); PE(18:2(9Z,12Z)/22:0); PE-NMe(18:2(9Z,12Z)/22:0); PE-NMe2(18:2(9Z,12Z)/22:0); PS(18:2(9Z,12Z)/22:0); Phosphorylcholine; Pyrophosphate; S-Adenosylhomocysteine; S-Adenosylmethionine

## Summary
Phosphatidylcholines (PC) are a class of phospholipids that incorporate a phosphocholine headgroup into a diacylglycerol backbone. They are the most abundant phospholipid in eukaryotic cell membranes and has both structural and signalling roles. In eukaryotes, there exist two phosphatidylcholine biosynthesis pathways: the Kennedy pathway and the methylation pathway. The Kennedy pathway begins with the direct phosphorylation of free choline into phosphocholine followed by conversion into CDP-choline and subsequently phosphatidylcholine. It is the major synthesis route in animals. The methylation pathway involves the 3 successive methylations of phosphatidylethanolamine to form phosphatidylcholine. The first reaction of the Kennedy pathway involves the cytosol-localized enzyme choline/ethanolamine kinase catalyzing the conversion of choline into phosphocholine. Second, choline-phosphate cytidylyltransferase, localized to the endoplasmic reticulum membrane, catalyzes the conversion of phosphocholine to CDP-choline. Last, choline/ethanolaminephosphotransferase catalyzes phosphatidylcholine biosynthesis from CDP-choline. It requires either magnesium or manganese ions as cofactors. A parallel Kennedy pathway forms phosphatidylethanolamine from ethanolamine - the only difference being a different enzyme, ethanolamine-phosphate cytidylyltransferase, catalyzing the second step. Phosphatidylethanolamine is also synthesized from phosphatidylserine in the mitochondrial membrane by phosphatidylserine decarboxylase. Phosphatidylethanolamine funnels into the methylation pathway in which phosphatidylethanolamine N-methyltransferase (PEMT) then catalyzes three sequential N-methylation steps to convert phosphatidylethanolamine to phosphatidylcholine. PEMT uses S-adenosyl-L-methionine as a methyl donor.

## References
PMID 16305752, PMID 19393038, PMID 6859873